Pyruvate metabolism in Homo sapiens
Subsystem of blankName (saracardoso/Metabolic_Models), a genome-scale metabolic model of Homo sapiens. It holds 33 reactions and 47 genes.

1. MAR01568, EC 1.2.1.4, 1.2.1.5
   acetaldehyde + H2O + NAD+ => acetate + 2 H+ + NADH  (cytosol)
   Genes: ALDH3B1 or ALDH3A1 or ALDH3B2 or ALDH1A3
   Evidence: PMID 11790142, 2060039, 2549038, 4387261, 8155713, 8328987 Closed in the default model.

2. MAR04087, EC 1.1.1.38, 1.1.1.39
   malate + NAD+ => CO2 + NADH + pyruvate  (mitochondria)
   Genes: ME2 or ME3
   Evidence: PMID 15989682, 16171388, 4407365, 4778267, 7757881, 8106447 Closed in the default model.

3. MAR04143, EC 6.4.1.1
   ATP + HCO3- + pyruvate => ADP + H+ + OAA + Pi  (mitochondria)
   Genes: PC
   Evidence: PMID 12437512, 7918683 Closed in the default model.

4. MAR04103, EC 4.1.1.32
   GTP + OAA => CO2 + GDP + PEP  (mitochondria)
   Genes: PCK2
   Evidence: PMID 11851336, 14505680, 728402, 8325643, 8645161

5. MAR04280, EC 1.1.1.27
   H+ + NADH + pyruvate <=> L-lactate + NAD+  (mitochondria)
   Genes: LDHB or LDHA or UEVLD or LDHC or LDHAL6A or LDHAL6B
   Evidence: PMID 12042361, 17045662, 7449128, 9927705, 18253497

6. MAR04089, EC 1.1.1.38, 1.1.1.40
   malate + NADP+ => CO2 + NADPH + pyruvate  (cytosol)
   Genes: RWDD2A or ME1
   Evidence: PMID 15989682, 16171388, 1935931, 4407365, 4778267, 7757881, 8106447 Closed in the default model.

7. MAR08512, EC 1.1.2.4
   D-lactate + NAD+ <=> H+ + NADH + pyruvate  (cytosol)
   Genes: LDHD

8. MAR04091, EC 1.1.1.38, 1.1.1.40
   malate + NADP+ => CO2 + NADPH + pyruvate  (mitochondria)
   Genes: ME2 or ME3
   Evidence: PMID 15989682, 16171388, 1935931, 4407365, 4778267, 7757881, 8106447 Closed in the default model.

9. MAR04093, EC 3.1.2.1
   acetyl-CoA + H2O => acetate + CoA + H+  (cytosol)
   Genes: ACOT12
   Evidence: PMID 11322891, 12545200, 16951743, 34392, 6151837, 7696329 Closed in the default model.

10. MAR04095, EC 3.1.2.1
   acetyl-CoA + H2O => acetate + CoA + H+  (mitochondria)
   Genes: ACOT12
   Evidence: PMID 11322891, 12545200, 16951743, 34392, 6151837, 7696329 Closed in the default model.

11. MAR04101, EC 4.1.1.32
   GTP + OAA => CO2 + GDP + PEP  (cytosol)
   Genes: PCK1
   Evidence: PMID 11851336, 14505680, 728402, 8325643, 8645161

12. MAR04193, EC 2.7.1.40
   CDP + H+ + PEP => CTP + pyruvate  (cytosol)
   Genes: PKM or PKLR
   Evidence: PMID 1009117, 7154942 Closed in the default model.

13. MAR08498
   acetone + H+ + NADPH + O2 => H2O + hydroxyacetone + NADP+  (cytosol)
   Genes: CYP2E1

14. MAR08499
   H+ + hydroxyacetone + NADPH + O2 => 2 H2O + methylglyoxal + NADP+  (cytosol)
   Genes: CYP2E1

15. MAR03853, EC 4.4.1.5
   GSH + methylglyoxal => (R)-S-lactoylglutathione  (cytosol)
   Genes: GLO1 or GLOD4

16. MAR03857, EC 3.1.2.6
   (R)-S-lactoylglutathione + H2O => D-lactate + GSH + H+  (cytosol)
   Genes: HAGH or HAGHL

17. MAR03859, EC 1.1.2.4
   D-lactate [cytosol] + 2 ferricytochrome C [mitochondria] => 2 ferrocytochrome C [mitochondria] + 2 H+ [cytosol] + pyruvate [cytosol]
   Genes: LDHD or CYB5D1 Closed in the default model.

18. MAR08502, EC 1.1.1.1
   (R)-S-lactoylglutathione + H+ + NADH <=> D-lactaldehyde + GSH + NAD+  (cytosol)
   Genes: ADHFE1 or ADH6 or ADH1A or ADH7 or ADH1B or ADH5 or ADH4 or ADH1C

19. MAR08504, EC 1.2.1.3
   D-lactaldehyde + H2O + NAD+ => D-lactate + 2 H+ + NADH  (cytosol)
   Genes: ALDH3A2 or ALDH2 or ALDH1B1 or ALDH9A1 or ALDH7A1 Closed in the default model.

20. MAR08509, EC 1.1.1.21, 1.1.1.2
   D-lactaldehyde + H+ + NADPH => NADP+ + propane-1,2-diol  (cytosol)
   Genes: AKR7A2 or AKR1B1 or AKR1A1

21. MAR08507
   NAD+ + propane-1,2-diol => D-lactaldehyde + H+ + NADH  (cytosol)
   Genes: ADHFE1 or ADH6 or PTGR3 or ADH1A or ADH7 or ADH1B or ADH5 or ADH4 or ADH1C Closed in the default model.

22. MAR08508
   NAD+ + propane-1,2-diol => H+ + lactaldehyde + NADH  (cytosol)
   Genes: ADHFE1 or ADH6 or PTGR3 or ADH1A or ADH7 or ADH1B or ADH5 or ADH4 or ADH1C Closed in the default model.

23. MAR03855, EC 1.1.1.21
   H+ + lactaldehyde + NADPH => NADP+ + propane-1,2-diol  (cytosol)
   Genes: AKR1B1 or AKR1B10 Closed in the default model.

24. MAR08503, EC 1.2.1.4, 1.2.1.5
   H2O + lactaldehyde + NAD+ => 2 H+ + L-lactate + NADH  (cytosol)
   Genes: ALDH3B1 or ALDH3A2 or ALDH3A1 or ALDH3B2 or ALDH9A1 or ALDH7A1 or ALDH1A3 Closed in the default model.

25. MAR08514, EC 1.1.2.4
   2 ferricytochrome C [mitochondria] + L-lactate [cytosol] => 2 ferrocytochrome C [mitochondria] + 2 H+ [cytosol] + pyruvate [cytosol]
   Genes: LDHD or CYB5D1 Closed in the default model.

26. MAR03854, EC 1.1.1.21
   H+ + methylglyoxal + NADH => lactaldehyde + NAD+  (cytosol)
   Genes: AKR1B1 or AKR1B10 Closed in the default model.

27. MAR08497, EC 1.1.1.21, 1.1.1.2
   H+ + methylglyoxal + NADPH => hydroxyacetone + NADP+  (cytosol)
   Genes: AKR7A2 or AKR1B1 or AKR1A1

28. MAR08500, EC 1.1.1.21, 1.1.1.2
   H+ + hydroxyacetone + NADPH => NADP+ + propane-1,2-diol  (cytosol)
   Genes: AKR7A2 or AKR1B1 or AKR1A1

29. MAR08501, EC 1.1.1.79, 1.1.1.81
   H+ + methylglyoxal + NADPH => D-lactaldehyde + NADP+  (cytosol)
   Genes: GRHPR

30. MAR08506, EC 1.2.1.3
   H2O + lactaldehyde + NAD+ => 2 H+ + L-lactate + NADH  (mitochondria)
   Genes: ALDH3A2 or ALDH2 or ALDH1B1 or ALDH9A1 or ALDH7A1 Closed in the default model.

31. MAR08511, EC 3.1.2.6
   (R)-S-lactoylglutathione + H2O => D-lactate + GSH + H+  (mitochondria)
   Genes: HAGH or HAGHL

32. MAR08516
   DHAP => methylglyoxal + Pi  (cytosol)
   Genes: AUH

33. MAR08517, EC 4.2.3.3
   GAP => methylglyoxal + Pi  (cytosol) Closed in the default model.

Genes: ALDH3B1, ALDH3A1, ALDH3B2, ALDH1A3, GLO1, GLOD4, AKR1B1, AKR1B10, HAGH, HAGHL, LDHD, CYB5D1, ME2, ME3, RWDD2A, ME1, ACOT12, PCK1, PCK2, PC, PKM, PKLR, AKR7A2, AKR1A1, CYP2E1, GRHPR, ADHFE1, ADH6, ADH1A, ADH7, ADH1B, ADH5, ADH4, ADH1C, ALDH3A2, ALDH9A1, ALDH7A1, ALDH2, ALDH1B1, PTGR3, AUH, LDHB, LDHA, UEVLD, LDHC, LDHAL6A, LDHAL6B